Glutathione metabolism in Gracilibacter sp BRH c7a
Subsystem of AGORA2 Gracilibacter sp BRH c7a, a genome-scale metabolic model of Gracilibacter sp BRH c7a, version 2.01. It holds 4 reactions and 6 genes.
Reactions are grouped by the subsystem they have in other AGORA2 strains.

- L-3-Cyanoalanine + L-glutamate + H+ <-> gamma-Glutamyl-beta-cyanoalanine + H2O in the cytoplasm. (5-Glutamyl)-peptide:amino-acid 5-glutamyltransferase (EC 2.3.2.2), encoded by Gracilibacter_sp_BRH_c7a.RAST.CDS.4061.
- L-3-Cyanoalanine + L-glutamate + 2 H+ -> gamma-Glutamyl-3-aminopropiononitrile + CO2 + H2O in the cytoplasm. (5-Glutamyl)-peptide:amino-acid 5-glutamyltransferase (EC 2.3.2.2), encoded by Gracilibacter_sp_BRH_c7a.RAST.CDS.4061.
- L-cysteinylglycine + H2O -> L-cysteine + Glycine in the cytoplasm. Alanyl Aminopeptidase (Cys-Gly) (EC 3.4.11.1, 3.4.11.2, 3.4.11.23, 3.4.13.-, 3.4.13.18), encoded by Gracilibacter_sp_BRH_c7a.RAST.CDS.2762 or Gracilibacter_sp_BRH_c7a.RAST.CDS.2001 or Gracilibacter_sp_BRH_c7a.RAST.CDS.961 or Gracilibacter_sp_BRH_c7a.RAST.CDS.97 or Gracilibacter_sp_BRH_c7a.RAST.CDS.3634.
- L-cysteinylglycine + L-glutamate -> Reduced glutathione + H2O in the cytoplasm. Gamma-glutamyltransferase (EC 2.3.2.2), encoded by Gracilibacter_sp_BRH_c7a.RAST.CDS.4061.

Genes: Gracilibacter_sp_BRH_c7a.RAST.CDS.4061, Gracilibacter_sp_BRH_c7a.RAST.CDS.2762, Gracilibacter_sp_BRH_c7a.RAST.CDS.2001, Gracilibacter_sp_BRH_c7a.RAST.CDS.961, Gracilibacter_sp_BRH_c7a.RAST.CDS.97, Gracilibacter_sp_BRH_c7a.RAST.CDS.3634